Vitamin b6 metabolism in Saccharomyces cerevisiae S288C
Subsystem of The Consensus Genome-Scale Metabolic Model of Yeast (hongzhonglu/digital_cell_course), a genome-scale metabolic model of Saccharomyces cerevisiae S288C. It holds 7 reactions and 3 genes.

1. 4-hydroxy-L-threonine synthase, EC 4.2.3.1
   4-(phosphonooxy)-L-threonine + H2O -> 4-hydroxy-L-threonine + phosphate  (cytoplasm)
   Genes: THR4
   Evidence: PMID 8082795

2. pyridoxamine 5'-phosphate oxidase, EC 1.4.3.5
   H2O + oxygen + pyridoxamine 5'-phosphate -> ammonium + hydrogen peroxide + pyridoxal 5'-phosphate  (cytoplasm)
   Genes: PDX3

3. pyridoxine oxidase, EC 1.4.3.5
   oxygen + pyridoxine -> hydrogen peroxide + pyridoxal  (cytoplasm)
   Genes: PDX3

4. pyridoxal oxidase, EC 1.4.3.5
   ammonium + 2 H2O + 0.5 oxygen + pyridoxal -> 2 hydrogen peroxide + pyridoxamine  (cytoplasm)
   Genes: PDX3

5. pyridoxamine phosphatase
   H2O + pyridoxamine 5'-phosphate -> phosphate + pyridoxamine  (cytoplasm)

6. pyridoxine kinase, EC 2.7.1.35
   ATP + pyridoxine -> ADP + H+ + pyridoxine 5'-phosphate  (cytoplasm)
   Genes: BUD16

7. pyridoxine 5'-phosphate oxidase, EC 1.4.3.5
   oxygen + pyridoxine 5'-phosphate -> hydrogen peroxide + pyridoxal 5'-phosphate  (cytoplasm)
   Genes: PDX3
   Note: rxnDirection curated (PR #227)

Genes: THR4, PDX3, BUD16